One subsystem of EcuniculiEC3 (maureencarey/paradigm), a genome-scale metabolic model of an organism or community that the file does not name: 4 reactions and 2 genes.
The model file names no subsystems; reactions are grouped by the subsystem or pathway that their identifiers have in BiGG, VMH, KEGG or MetaCyc, so a group may be only a fragment of its pathway.

- N-Acetyl-D-glucosamine 1-phosphate + H+ + UTP => Diphosphate + UDP-N-acetyl-D-galactosamine in the cytoplasm. UDP N acetylglucosamine diphosphorylase (EC 2.7.7.23), encoded by AEWR_111780-t26_1-p1. MetaNetX MNXR105047.
- UDP-N-acetyl-D-galactosamine => Chitin monomer + H+ + UDP in the cytoplasm. Chitin synthase, encoded by AEWR_011250-t26_1-p1. MetaNetX MNXR96719.
- 2-Oxoglutarate + L-Glutamine + H+ + NADH => 2 L-Glutamate + NAD+ in the cytoplasm. Glutamate synthase  NADH2 (EC 1.4.1.14), no gene assigned. Rhea 13754, 13755; KEGG R00093; MetaNetX MNXR100289.
- ATP + L-Glutamate + Ammonium => ADP + L-Glutamine + H+ + Phosphate in the cytoplasm. Glutamine synthetase (EC 6.3.1.2), no gene assigned. Rhea 16171, 16169; KEGG R00253; MetaNetX MNXR100024.

Genes: AEWR_011250-t26_1-p1, AEWR_111780-t26_1-p1

Subsystem: Glutamate metabolism